One subsystem of AGORA2 Escherichia coli O104 H4 str 11 02281, a genome-scale metabolic model of Escherichia coli O104 H4 str 11 02281, version 2.01: 3 reactions and 2 genes.

reaction | equation | compartment | EC | gene rule | PMID
3-Hydroxy-OPC4-CoA :NAD+ Oxidoreductase | 3-Hydroxy-OPC4-CoA + NAD+ ⇌ 3-Oxo-OPC4-CoA + H+ + NADH | cytosol | - | BAE61_RS13120 or BAE61_RS27385 | -
3-Hydroxy-OPC6-CoA:NAD+ Oxidoreductase | 3-Hydroxy-OPC6-CoA + NAD+ ⇌ 3-Oxo-OPC6-CoA + H+ + NADH | cytosol | - | BAE61_RS27385 or BAE61_RS13120 | -
3-Hydroxy-OPC8-CoA:NAD+ Oxidoreductase | 3-Hydroxy-OPC8-CoA + NAD+ ⇌ 3-Oxo-OPC8-CoA + H+ + NADH | cytosol | - | BAE61_RS13120 or BAE61_RS27385 | -

Subsystem: Fatty acid biosynthesis